One subsystem of AGORA2 Bacillus cereus ATCC 14579, a genome-scale metabolic model of Bacillus cereus ATCC 14579, version 2.01: 18 reactions and 35 genes.

1. L-aspartate oxidase, EC 1.4.3.16
   L-aspartate + H2O + O2 → Hydrogen peroxide + Ammonium + Oxaloacetate  (cytosol)
   Genes: NP_834135.1 or BC4423

2. L-aspartate oxidase, EC 1.4.3.16
   L-aspartate + Fumarate → H+ + Iminoaspartate + Succinate  (cytosol)

3. quinolinate synthase, EC 4.1.99.-
   Dihydroxyacetone phosphate + Iminoaspartate → 2 H2O + phosphate + quinolinate(2-)  (cytosol)
   Genes: BC4421 or NP_834133.1

4. Nicotinate-Nucleotide Diphosphorylase (Carboxylating), EC 2.4.2.19
   2 H+ + 5-Phospho-alpha-D-ribose 1-diphosphate + quinolinate(2-) → CO2 + Nicotinate D-ribonucleotide + Diphosphate  (cytosol)
   Genes: BC4422 or (NP_831347.1 or BC1569)

5. Nicotinate-Nucleotide Adenylyltransferase, EC 2.7.7.1, 2.7.7.18
   ATP + H+ + Nicotinate D-ribonucleotide → Deamino-NAD+ + Diphosphate  (cytosol)
   Genes: BC4329 or BC4264 or BC4329

6. NAD synthase (nh3), EC 6.3.1.5, 6.3.5.1
   ATP + Deamino-NAD+ + Ammonium → AMP + H+ + NAD+ + Diphosphate  (cytosol)
   Genes: BC1994 or NP_831763.1

7. Nicotinate-nucleotide dimethylbenzimidazole phosphoribosyltransferase, EC 2.4.2.21
   5,6-Dimethylbenzimidazole + Nicotinate D-ribonucleotide → N1-(5-Phospho-alpha-D-ribosyl)-5,6-dimethylbenzimidazole + H+ + Nicotinate  (cytosol)

8. NAPRTase, EC 2.4.2.11
   H+ + Nicotinate + 5-Phospho-alpha-D-ribose 1-diphosphate → Nicotinate D-ribonucleotide + Diphosphate  (cytosol)
   Genes: BC4685 or NP_834391.1 or NP_830414.1 or BC0597

9. Nicotinate D-Ribonucleotide Phosphohydrolase, EC 3.1.3.-, 3.1.3.5
   H2O + Nicotinate D-ribonucleotide → Nicotinate D-ribonucleoside + phosphate  (cytosol)
   Genes: BC3121 or BC4100 or NP_833818.1 or NP_834220.1 or NP_832863.1 or NP_834648.1

10. nucleotide phosphatase, EC 2.4.2.1
   H+ + Nicotinate + alpha-D-Ribose 1-phosphate ⇌ Nicotinate D-ribonucleoside + phosphate  (cytosol)
   Genes: BC4931 or BC4086 or NP_833804.1 or BC1463 or NP_831242.1

11. Nicotinamide-D-Ribonucleotide Amidohydrolase, EC 3.5.1.42
   H2O + NMN ⇌ Ammonium + Nicotinate D-ribonucleotide  (cytosol)
   Genes: BC3032 or NP_833054.1 or NP_832508.1 or BC2756 or NP_832778.1 or BC3315

12. L-aspartate oxidase, EC 1.4.3.16
   L-aspartate + O2 → Hydrogen peroxide + H+ + Iminoaspartate  (cytosol)
   Genes: BC4423 or NP_834135.1

13. NAD Kinase, EC 2.7.1.23
   ATP + NAD+ → ADP + H+ + NADP+  (cytosol)
   Genes: BC1199

14. NAD kinase (dTTP), EC 2.7.1.23
   dTTP + NAD+ → dTDP + H+ + NADP+  (cytosol)
   Genes: BC1199

15. nicotinamide-nucleotide adenylyltransferase, EC 2.7.7.1, 2.7.7.18
   ATP + H+ + NMN → NAD+ + Diphosphate  (cytosol)
   Genes: BC4264 or BC4329

16. NMN phosphatase, EC 3.1.3.2
   ADP + H+ + NMN → ATP + N-Ribosylnicotinamide  (cytosol)
   Genes: BC3807

17. Purine-Nucleoside Phosphorylase, EC 2.4.2.-, 2.4.2.1
   phosphate + N-Ribosylnicotinamide ⇌ H+ + Nicotinamide + alpha-D-Ribose 1-phosphate  (cytosol)
   Genes: (NP_831242.1 or NP_833804.1 or BC1463 or BC4086 or BC4931) or BC4086

18. nicotinamidase, EC 3.5.1.19
   H2O + Nicotinamide → Nicotinate + Ammonium  (cytosol)
   Genes: BC2213

Subsystem: NAD metabolism